# Propanoate metabolism - Sphingobium sp. CAP-1
KEGG pathway spca00640
Organism: Sphingobium sp. CAP-1 (Prokaryotes > Bacteria > Alphaproteobacteria > Sphingobium)
The steps and any description are KEGG's general ones. This genome's genes are matched to them by orthology.
Only part of this genome's gene assignments is listed here.
Class: Metabolism > Carbohydrate metabolism

## Reactions
  3-Oxopropanoate => Acetyl-CoA. 3-Oxopropanoate + CoA + NAD+ <=> Acetyl-CoA + CO2 + NADH + H+ (R00705, EC 1.2.1.18, 1.2.1.27). Catalysed by malonate-semialdehyde dehydrogenase (acetylating) / methylmalonate-semialdehyde dehydrogenase: mmsA (GL174_18690).
  3-Oxopropanoate => Acetyl-CoA. 3-Oxopropanoate + CoA + NADP+ <=> Acetyl-CoA + CO2 + NADPH + H+ (R00706, EC 1.2.1.18). Catalysed by malonate-semialdehyde dehydrogenase (acetylating) / methylmalonate-semialdehyde dehydrogenase: mmsA.
  Propanoyl-CoA => (S)-Methylmalonyl-CoA. ATP + Propanoyl-CoA + HCO3- <=> ADP + Orthophosphate + (S)-Methylmalonyl-CoA (R01859, EC 6.4.1.3). Catalysed by propionyl-CoA carboxylase beta subunit: GL174_04785.
  (R)-Methylmalonyl-CoA <=> Succinyl-CoA (R00833, EC 5.4.99.2). Catalysed by methylmalonyl-CoA mutase: scpA (GL174_04800).
  (Z)-But-2-ene-1,2,3-tricarboxylate <=> (2S,3R)-3-Hydroxybutane-1,2,3-tricarboxylate. (2S,3R)-3-Hydroxybutane-1,2,3-tricarboxylate <=> (Z)-But-2-ene-1,2,3-tricarboxylate + H2O (R04425, EC 4.2.1.99). Catalysed by aconitate hydratase A / 2-methylisocitrate dehydratase: acnA (GL174_06815).
  Propanoyl-CoA <=> Propionyladenylate. Propionyladenylate + CoA <=> AMP + Propanoyl-CoA (R00926, EC 6.2.1.1). Catalysed by acetyl-CoA synthetase: acs (GL174_13030).
  Propionyladenylate <=> Propanoate. ATP + Propanoate <=> Diphosphate + Propionyladenylate (R01354, EC 6.2.1.1). Catalysed by acetyl-CoA synthetase: acs.
  Thiamin diphosphate + 2-Oxobutanoate => 2-(alpha-Hydroxypropyl)thiamine diphosphate. 2-Oxobutanoate + Thiamin diphosphate <=> 2-(alpha-Hydroxypropyl)thiamine diphosphate + CO2 (R10996, EC 1.2.4.4). Catalysed by 2-oxoisovalerate dehydrogenase E1 component subunit beta: GL174_03990.
  2-(alpha-Hydroxypropyl)thiamine diphosphate + Enzyme N6-(lipoyl)lysine <=> Enzyme N6-(S-propyldihydrolipoyl)lysine + Thiamin diphosphate (R10997, EC 1.2.4.4). Catalysed by 2-oxoisovalerate dehydrogenase E1 component subunit beta: GL174_03990.
  Enzyme N6-(dihydrolipoyl)lysine => Enzyme N6-(lipoyl)lysine. Enzyme N6-(dihydrolipoyl)lysine + NAD+ <=> Enzyme N6-(lipoyl)lysine + NADH + H+ (R07618, EC 1.8.1.4). Catalysed by dihydrolipoyl dehydrogenase: lpdA (GL174_04315), lpdA (GL174_21380).
  Acetyl-CoA => Malonyl-CoA. ATP + Acetyl-CoA + HCO3- <=> ADP + Orthophosphate + Malonyl-CoA (R00742, EC 6.4.1.2). Catalysed by acetyl-CoA carboxylase, biotin carboxylase subunit: accC (GL174_00155); acetyl-CoA carboxylase carboxyl transferase subunit alpha: GL174_07200; acetyl-CoA carboxylase biotin carboxyl carrier protein: accB (GL174_00160).
  (S)-Methylmalonate semialdehyde => Propanoyl-CoA. (S)-Methylmalonate semialdehyde + CoA + NAD+ <=> Propanoyl-CoA + CO2 + NADH + H+ (R00935, EC 1.2.1.27). Catalysed by malonate-semialdehyde dehydrogenase (acetylating) / methylmalonate-semialdehyde dehydrogenase: mmsA.
  Succinate <=> Succinyl-CoA. ATP + Succinate + CoA <=> ADP + Orthophosphate + Succinyl-CoA (R00405, EC 6.2.1.5). Catalysed by succinyl-CoA synthetase alpha subunit: sucD (GL174_07360); succinyl-CoA synthetase beta subunit: sucC (GL174_02680).
